tetrahydromonapterin biosynthesis in Phycisphaera mikurensis
Subsystem of Phycisphaera-mikurensis (paromita98/RECONSTRUCTION-OF-GENOME-SCALE-METABOLIC-MODEL), a genome-scale metabolic model of Phycisphaera mikurensis. It holds 5 reactions.

- H2O + GTP → 2 H+ + Formate + 7,8-Dihydroneopterin 3'-triphosphate in the cytosol. GTP 7,8-8,9-dihydrolase (EC 3.5.4.16), no gene assigned.
- H2O + Formamidopyrimidine nucleoside triphosphate ⇌ H+ + Formate + 2,5-Diaminopyrimidine nucleoside triphosphate in the cytosol. formamidopyrimidine nucleoside triphosphate amidohydrolase (EC 3.5.4.16), no gene assigned.
- 2,5-Diaminopyrimidine nucleoside triphosphate ⇌ 2,5-Diamino-6-(5'-triphosphoryl-3',4'-trihydroxy-2'-oxopentyl)- amino-4-oxopyrimidine in the cytosol. 2,5-Diaminopyrimidine nucleoside triphosphate mutase (EC 3.5.4.16), no gene assigned.
- 2,5-Diamino-6-(5'-triphosphoryl-3',4'-trihydroxy-2'-oxopentyl)- amino-4-oxopyrimidine → H2O + 7,8-Dihydroneopterin 3'-triphosphate in the cytosol. 2-Amino-4-hydroxy-6-(erythro-1,2,3-trihydroxypropyl) dihydropteridine triphosphate hydrolase (EC 3.5.4.16), no gene assigned.
- H2O + GTP → H+ + Formamidopyrimidine nucleoside triphosphate in the cytosol. GTP 8,9-hydrolase (EC 3.5.4.16), no gene assigned.